faecalibacterium_taiwanense (brovolia/bacmodel): 6-gingerol analog biosynthesis (engineered)
Organism: Faecalibacterium taiwanense
39 reactions and 4 genes.

1. Butanoate:CoA ligase (AMP-forming), EC 6.2.1.2, 6.2.1.3
   ATP + CoA + Butyrate -> PPi + H+ + AMP + Butyryl-CoA  (cytosol)
   Genes: scaffold1_size448814_120

2. Palmitate:CoA ligase (AMP-forming), EC 6.2.1.2, 6.2.1.3
   ATP + CoA + Palmitate -> PPi + H+ + AMP + Palmitoyl-CoA  (cytosol)
   Genes: scaffold1_size448814_120

3. acyl-CoA oxidase (hexadecanoyl-CoA), peroxisomal, EC 1.3.3.6
   O2 + Palmitoyl-CoA -> H2O2 + (2E)-Hexadecenoyl-CoA  (cytosol)
   Genes: scaffold2_size492260_161 or scaffold6_size222276_116

4. (S)-Hydroxyoctanoyl-CoA:NAD+ oxidoreductase, EC 1.1.1.35
   NAD + (S)-Hydroxyoctanoyl-CoA <-> H+ + NADH + 3-Oxooctanoyl-CoA  (cytosol)
   Genes: scaffold2_size492260_288

5. FACOAL140(ISO), EC 6.2.1.2, 6.2.1.3
   ATP + CoA + fa1 -> PPi + AMP + fa1coa  (cytosol)
   Genes: scaffold1_size448814_120

6. FACOAL150(anteiso), EC 6.2.1.2, 6.2.1.3
   ATP + CoA + fa4 -> PPi + AMP + fa4coa  (cytosol)
   Genes: scaffold1_size448814_120

7. FACOAL150(ISO), EC 6.2.1.2, 6.2.1.3
   ATP + CoA + fa3 -> PPi + AMP + fa3coa  (cytosol)
   Genes: scaffold1_size448814_120

8. FACOAL160(ISO), EC 6.2.1.2, 6.2.1.3
   ATP + CoA + fa6 -> PPi + AMP + fa6coa  (cytosol)
   Genes: scaffold1_size448814_120

9. FACOAL170(anteiso), EC 6.2.1.2, 6.2.1.3
   ATP + CoA + fa12 -> PPi + AMP + fa12coa  (cytosol)
   Genes: scaffold1_size448814_120

10. FACOAL170(ISO), EC 6.2.1.2, 6.2.1.3
   ATP + CoA + fa11 -> PPi + AMP + fa11coa  (cytosol)
   Genes: scaffold1_size448814_120

11. acyl-coenzyme A ligase, EC 6.2.1.2, 6.2.1.3
   ATP + CoA + Myristic acid -> PPi + H+ + AMP + Myristoyl-CoA  (cytosol)
   Genes: scaffold1_size448814_120

12. acyl-CoA oxidase, EC 1.3.3.6
   O2 + Myristoyl-CoA -> H2O2 + (2E)-Tetradecenoyl-CoA  (cytosol)
   Genes: scaffold2_size492260_161 or scaffold6_size222276_116

13. fatty-acid-CoA ligase (decanoate transport via vectoral Co-A coupling), EC 6.2.1.2, 6.2.1.3
   ATP [cytosol] + CoA [cytosol] + H+ [extracellular space] + Decanoate [extracellular space] -> PPi [cytosol] + 2 H+ [cytosol] + AMP [cytosol] + Decanoyl-CoA [cytosol]
   Genes: scaffold1_size448814_120

14. acyl-CoA oxidase (decanoyl-CoA), peroxisomal, EC 1.3.3.6
   O2 + Decanoyl-CoA -> H2O2 + (2E)-Decenoyl-CoA  (cytosol)
   Genes: scaffold2_size492260_161 or scaffold6_size222276_116

15. fatty-acid-CoA ligase (dodecanoate transport via vectoral Co-A coupling), EC 6.2.1.2, 6.2.1.3
   ATP [cytosol] + CoA [cytosol] + H+ [extracellular space] + ddca [extracellular space] -> PPi [cytosol] + 2 H+ [cytosol] + AMP [cytosol] + Lauroyl-CoA [cytosol]
   Genes: scaffold1_size448814_120

16. acyl-CoA oxidase (dodecanoyl-CoA), peroxisomal, EC 1.3.3.6
   O2 + Lauroyl-CoA -> H2O2 + (2E)-Dodecenoyl-CoA  (cytosol)
   Genes: scaffold2_size492260_161 or scaffold6_size222276_116

17. fatty-acid-CoA ligase (tetradecanoate transport via vectoral Co-A coupling), EC 6.2.1.2, 6.2.1.3
   ATP [cytosol] + CoA [cytosol] + H+ [extracellular space] + Myristic acid [extracellular space] -> PPi [cytosol] + 2 H+ [cytosol] + AMP [cytosol] + Myristoyl-CoA [cytosol]
   Genes: scaffold1_size448814_120

18. fatty-acid-CoA ligase (tetradecenoate transport via vectoral Co-A coupling), EC 6.2.1.2, 6.2.1.3
   ATP [cytosol] + CoA [cytosol] + H+ [extracellular space] + tetradecenoate [extracellular space] -> PPi [cytosol] + H+ [cytosol] + AMP [cytosol] + Tetradecenoyl-CoA [cytosol]
   Genes: scaffold1_size448814_120

19. fatty-acid-CoA ligase (hexadecanoate transport via vectoral Co-A coupling), EC 6.2.1.2, 6.2.1.3
   ATP [cytosol] + CoA [cytosol] + H+ [extracellular space] + Palmitate [extracellular space] -> PPi [cytosol] + 2 H+ [cytosol] + AMP [cytosol] + Palmitoyl-CoA [cytosol]
   Genes: scaffold1_size448814_120

20. fatty-acid-CoA ligase (hexadecenoate transport via vectoral Co-A coupling), EC 6.2.1.2, 6.2.1.3
   ATP [cytosol] + CoA [cytosol] + H+ [extracellular space] + hexadecenoate [extracellular space] -> PPi [cytosol] + H+ [cytosol] + AMP [cytosol] + Hexadecenoyl-CoA [cytosol]
   Genes: scaffold1_size448814_120

21. fatty-acid-CoA ligase (octadecanoate transport via vectoral Co-A coupling), EC 6.2.1.2, 6.2.1.3
   ATP [cytosol] + CoA [cytosol] + H+ [extracellular space] + ocdca [extracellular space] -> PPi [cytosol] + 2 H+ [cytosol] + AMP [cytosol] + strcoa [cytosol]
   Genes: scaffold1_size448814_120

22. acyl-CoA oxidase (octadecanoyl-CoA), peroxisomal, EC 1.3.3.6
   H+ + O2 + strcoa -> H2O2 + (2E)-Octadecenoyl-CoA  (cytosol)
   Genes: scaffold2_size492260_161 or scaffold6_size222276_116

23. fatty-acid-CoA ligase (octadecenoate transport via vectoral Co-A coupling), EC 6.2.1.2, 6.2.1.3
   ATP [cytosol] + CoA [cytosol] + H+ [extracellular space] + octadecenoate [extracellular space] -> PPi [cytosol] + H+ [cytosol] + AMP [cytosol] + Octadecenoyl-CoA [cytosol]
   Genes: scaffold1_size448814_120

24. fatty-acid-CoA ligase (hexanoate transport via vectoral Co-A coupling), EC 6.2.1.2, 6.2.1.3
   ATP [cytosol] + CoA [cytosol] + H+ [extracellular space] + Hexanoate [extracellular space] -> PPi [cytosol] + 2 H+ [cytosol] + AMP [cytosol] + Hexanoyl-CoA [cytosol]
   Genes: scaffold1_size448814_120

25. fatty-acid-CoA ligase (octanoate transport via vectoral Co-A coupling), EC 6.2.1.2, 6.2.1.3
   ATP [cytosol] + CoA [cytosol] + H+ [extracellular space] + octanoate [extracellular space] -> PPi [cytosol] + 2 H+ [cytosol] + AMP [cytosol] + Octanoyl-CoA [cytosol]
   Genes: scaffold1_size448814_120

26. octanoyl-CoA ligase, EC 6.2.1.2, 6.2.1.3
   ATP + CoA + octanoate -> PPi + H+ + AMP + Octanoyl-CoA  (cytosol)
   Genes: scaffold1_size448814_120

27. fatty-acid--CoA ligase (octadecynoate), EC 6.2.1.2, 6.2.1.3
   ATP + CoA + octadecynoate -> PPi + AMP + Octadecynoyl-CoA  (cytosol)
   Genes: scaffold1_size448814_120

28. acyl-coenzyme A ligase, EC 6.2.1.2, 6.2.1.3
   ATP + CoA + ocdca -> PPi + H+ + AMP + strcoa  (cytosol)
   Genes: scaffold1_size448814_120

29. acyl-coenzyme A ligase, EC 6.2.1.2, 6.2.1.3
   ATP + CoA + ddca -> PPi + H+ + AMP + Lauroyl-CoA  (cytosol)
   Genes: scaffold1_size448814_120

30. fatty-acid--CoA ligase (decanoate), peroxisomal, EC 6.2.1.2, 6.2.1.3
   ATP + CoA + Decanoate -> PPi + H+ + AMP + Decanoyl-CoA  (cytosol)
   Genes: scaffold1_size448814_120

31. fatty-acid--CoA ligase (Iso-C16:1), EC 6.2.1.2, 6.2.1.3
   ATP + CoA + Fatty acid (Iso-C16:1) <-> PPi + H+ + AMP + Iso-C16:1 CoA  (cytosol)
   Genes: scaffold1_size448814_120

32. fatty-acid--CoA ligase (anteiso-C17:1), EC 6.2.1.2, 6.2.1.3
   ATP + CoA + Fatty acid (Anteiso-C17:1) <-> PPi + H+ + AMP + Anteiso-C17:1 CoA  (cytosol)
   Genes: scaffold1_size448814_120

33. fatty-acid--CoA ligase (Iso-C17:1), EC 6.2.1.2, 6.2.1.3
   ATP + CoA + Fatty acid (Iso-C17:1) <-> PPi + H+ + AMP + Iso-C17:1 CoA  (cytosol)
   Genes: scaffold1_size448814_120

34. fatty-acid--CoA ligase (Iso-C14:0), EC 6.2.1.2, 6.2.1.3
   ATP + CoA + fa1 -> PPi + AMP + Iso-C14:0 CoA  (cytosol)
   Genes: scaffold1_size448814_120

35. fatty-acid--CoA ligase (anteiso-C15:0), EC 6.2.1.2, 6.2.1.3
   ATP + CoA + fa4 -> PPi + AMP + Anteiso-C15:0 CoA  (cytosol)
   Genes: scaffold1_size448814_120

36. fatty-acid--CoA ligase (Iso-C15:0), EC 6.2.1.2, 6.2.1.3
   ATP + CoA + fa3 -> PPi + AMP + Iso-C15:0 CoA  (cytosol)
   Genes: scaffold1_size448814_120

37. fatty-acid--CoA ligase (Iso-C16:0), EC 6.2.1.2, 6.2.1.3
   ATP + CoA + fa6 -> PPi + AMP + Iso-C16:0 CoA  (cytosol)
   Genes: scaffold1_size448814_120

38. fatty-acid--CoA ligase (Iso-C17:0), EC 6.2.1.2, 6.2.1.3
   ATP + CoA + fa11 -> PPi + AMP + Iso-C17:0 CoA  (cytosol)
   Genes: scaffold1_size448814_120

39. acyl coa transferase (c18:1(c9)), EC 6.2.1.2, 6.2.1.3
   ATP + CoA + Oleate -> PPi + H+ + AMP + cis-octadec-9-enoyl-coa  (cytosol)
   Genes: scaffold1_size448814_120

Genes: scaffold1_size448814_120, scaffold2_size492260_288, scaffold2_size492260_161, scaffold6_size222276_116